A KEGG organism pathway
Organism: Cobetia sp. UIB-001 (Prokaryotes > Bacteria > other Gammaproteobacteria > Cobetia)
Genes are placed on KEGG's reference pathway by orthology. The organism may not use every step.
Only part of this genome's gene assignments is listed here. (part 1 of 2)

Reaction sequence 1:
Step 1: Oxaloacetate + Acetyl-CoA <=> Citrate. Citrate + CoA <=> Acetyl-CoA + H2O + Oxaloacetate (R00351, EC 2.3.3.5). Catalysed by 2-methylcitrate synthase: prpC (HA399_02840).
Step 2: Citrate <=> Isocitrate. Citrate <=> cis-Aconitate + H2O (R01325, EC 4.2.1.3). Catalysed by aconitate hydratase 2 / 2-methylisocitrate dehydratase: acnB (HA399_12320). Then: Isocitrate <=> cis-Aconitate + H2O (R01900, EC 4.2.1.3). Catalysed by aconitate hydratase 2 / 2-methylisocitrate dehydratase: acnB. Alternatively: Citrate <=> Isocitrate (R01324, EC 4.2.1.3). Catalysed by aconitate hydratase 2 / 2-methylisocitrate dehydratase: acnB.
Step 3: Isocitrate <=> 2-Oxoglutarate. Isocitrate + NADP+ <=> Oxalosuccinate + NADPH + H+ (R01899, EC 1.1.1.42). Catalysed by isocitrate dehydrogenase: icd (HA399_13520). Then: Oxalosuccinate <=> 2-Oxoglutarate + CO2 (R00268, EC 1.1.1.42). Catalysed by isocitrate dehydrogenase: icd. Alternatively: Isocitrate + NADP+ <=> 2-Oxoglutarate + CO2 + NADPH + H+ (R00267, EC 1.1.1.42). Catalysed by isocitrate dehydrogenase: icd.

Reaction sequence 2 (genes listed for only part of it):
Step 1: 5-Phospho-alpha-D-ribose 1-diphosphate + L-Glutamine <=> 5-Phosphoribosylamine. 5-Phosphoribosylamine + Diphosphate + L-Glutamate <=> L-Glutamine + 5-Phospho-alpha-D-ribose 1-diphosphate + H2O (R01072, EC 2.4.2.14). Catalysed by amidophosphoribosyltransferase: purF (HA399_05130).
Step 2: 5-Phosphoribosylamine <=> 5'-Phosphoribosylglycinamide. Reaction R04144.
Step 3: 5'-Phosphoribosylglycinamide <=> 5'-Phosphoribosyl-N-formylglycinamide. Reaction R04325 or R06974.
Step 4: 5'-Phosphoribosyl-N-formylglycinamide <=> 2-(Formamido)-N1-(5'-phosphoribosyl)acetamidine. ATP + 5'-Phosphoribosyl-N-formylglycinamide + L-Glutamine + H2O <=> ADP + Orthophosphate + 2-(Formamido)-N1-(5'-phosphoribosyl)acetamidine + L-Glutamate (R04463, EC 6.3.5.3). Catalysed by phosphoribosylformylglycinamidine synthase: purL (HA399_14895).
Step 5: 2-(Formamido)-N1-(5'-phosphoribosyl)acetamidine <=> Aminoimidazole ribotide. ATP + 2-(Formamido)-N1-(5'-phosphoribosyl)acetamidine <=> ADP + Orthophosphate + Aminoimidazole ribotide (R04208, EC 6.3.3.1). Catalysed by phosphoribosylformylglycinamidine cyclo-ligase: purM (HA399_11530).
Step 6: Aminoimidazole ribotide <=> 5-Carboxyamino-1-(5-phospho-D-ribosyl)imidazole. Reaction R07404.
Step 7: 5-Carboxyamino-1-(5-phospho-D-ribosyl)imidazole <=> 1-(5-Phospho-D-ribosyl)-5-amino-4-imidazolecarboxylate. Reaction R07405.
Step 8: 1-(5-Phospho-D-ribosyl)-5-amino-4-imidazolecarboxylate <=> 1-(5'-Phosphoribosyl)-5-amino-4-(N-succinocarboxamide)-imidazole. Reaction R04591.
Step 9: 1-(5'-Phosphoribosyl)-5-amino-4-(N-succinocarboxamide)-imidazole <=> 1-(5'-Phosphoribosyl)-5-amino-4-imidazolecarboxamide. 1-(5'-Phosphoribosyl)-5-amino-4-(N-succinocarboxamide)-imidazole <=> Fumarate + 1-(5'-Phosphoribosyl)-5-amino-4-imidazolecarboxamide (R04559, EC 4.3.2.2). Catalysed by adenylosuccinate lyase: purB (HA399_13545).
Step 10: 1-(5'-Phosphoribosyl)-5-amino-4-imidazolecarboxamide <=> 1-(5'-Phosphoribosyl)-5-formamido-4-imidazolecarboxamide. 10-Formyltetrahydrofolate + 1-(5'-Phosphoribosyl)-5-amino-4-imidazolecarboxamide <=> Tetrahydrofolate + 1-(5'-Phosphoribosyl)-5-formamido-4-imidazolecarboxamide (R04560, EC 2.1.2.3). Catalysed by phosphoribosylaminoimidazolecarboxamide formyltransferase / IMP cyclohydrolase: purH (HA399_04045).
Step 11: 1-(5'-Phosphoribosyl)-5-formamido-4-imidazolecarboxamide <=> IMP. IMP + H2O <=> 1-(5'-Phosphoribosyl)-5-formamido-4-imidazolecarboxamide (R01127, EC 3.5.4.10). Catalysed by phosphoribosylaminoimidazolecarboxamide formyltransferase / IMP cyclohydrolase: purH.

Reaction sequence 3 (genes listed for only part of it):
Step 1: D-Fructose 6-phosphate <=> D-Glucosamine 6-phosphate. Reaction R00768.
Step 2: D-Glucosamine 6-phosphate <=> alpha-D-Glucosamine 1-phosphate. Reaction R02060.
Step 3: alpha-D-Glucosamine 1-phosphate <=> N-Acetyl-alpha-D-glucosamine 1-phosphate. Acetyl-CoA + alpha-D-Glucosamine 1-phosphate <=> CoA + N-Acetyl-alpha-D-glucosamine 1-phosphate (R05332, EC 2.3.1.157). Catalysed by bifunctional UDP-N-acetylglucosamine pyrophosphorylase / glucosamine-1-phosphate N-acetyltransferase: glmU (HA399_17175).
Step 4: N-Acetyl-alpha-D-glucosamine 1-phosphate <=> UDP-N-acetyl-alpha-D-glucosamine. UTP + N-Acetyl-alpha-D-glucosamine 1-phosphate <=> Diphosphate + UDP-N-acetyl-alpha-D-glucosamine (R00416, EC 2.7.7.23). Catalysed by bifunctional UDP-N-acetylglucosamine pyrophosphorylase / glucosamine-1-phosphate N-acetyltransferase: glmU.
Step 5: UDP-N-acetyl-alpha-D-glucosamine <=> UDP-N-acetyl-3-(1-carboxyvinyl)-D-glucosamine. Phosphoenolpyruvate + UDP-N-acetyl-alpha-D-glucosamine <=> UDP-N-acetyl-3-(1-carboxyvinyl)-D-glucosamine + Orthophosphate (R00660, EC 2.5.1.7). Catalysed by UDP-N-acetylglucosamine 1-carboxyvinyltransferase: murA (HA399_03515).
Step 6: UDP-N-acetyl-3-(1-carboxyvinyl)-D-glucosamine <=> UDP-N-acetylmuramate. Reaction R03191 or R03192.

Reaction sequence 4 (genes listed for only part of it):
Step 1: IMP <=> N6-(1,2-Dicarboxyethyl)-AMP. Reaction R01135.
Step 2: N6-(1,2-Dicarboxyethyl)-AMP <=> AMP. N6-(1,2-Dicarboxyethyl)-AMP <=> Fumarate + AMP (R01083, EC 4.3.2.2). Catalysed by adenylosuccinate lyase: purB.
Step 3: AMP => ADP. Reaction R00127 or R00333.
Step 4: ADP <=> ATP. ATP + NDP <=> ADP + Nucleoside triphosphate (R00331, EC 2.7.4.6). Catalysed by nucleoside-diphosphate kinase: ndk (HA399_14495).

Reaction sequence 5:
Step 1: L-Proline <=> (S)-1-Pyrroline-5-carboxylate. L-Proline + Quinone <=> (S)-1-Pyrroline-5-carboxylate + Hydroquinone (R01253, EC 1.5.5.2). Catalysed by RHH-type transcriptional regulator, proline utilization regulon repressor / proline dehydrogenase / delta 1-pyrroline-5-carboxylate dehydrogenase: putA (HA399_05655).
Step 2: (S)-1-Pyrroline-5-carboxylate <=> L-Glutamate 5-semialdehyde. L-Glutamate 5-semialdehyde <=> (S)-1-Pyrroline-5-carboxylate + H2O (R03314). Non-enzymatic.
Step 3: L-Glutamate 5-semialdehyde <=> L-Glutamate. L-Glutamate 5-semialdehyde + NADP+ + H2O <=> L-Glutamate + NADPH + H+ (R13148, EC 1.2.1.88). Catalysed by RHH-type transcriptional regulator, proline utilization regulon repressor / proline dehydrogenase / delta 1-pyrroline-5-carboxylate dehydrogenase: putA.

Reaction sequence 6 (genes listed for only part of it):
Step 1: ADP <=> dADP. Reaction R02017.
Step 2: dADP <=> dATP. ATP + dADP <=> ADP + dATP (R01137, EC 2.7.4.6). Catalysed by nucleoside-diphosphate kinase: ndk.
Step 3: New starting compound: GDP <=> dGDP. Reaction R02019.
Step 4: dGDP <=> dGTP. ATP + dGDP <=> ADP + dGTP (R01857, EC 2.7.4.6). Catalysed by nucleoside-diphosphate kinase: ndk.
Step 5: New starting compound: CDP <=> dCDP. Reaction R02024.
Step 6: dCDP <=> dCTP. ATP + dCDP <=> ADP + dCTP (R02326, EC 2.7.4.6). Catalysed by nucleoside-diphosphate kinase: ndk.
Step 7: New starting compound: UDP <=> dUDP. Reaction R02018.
Step 8: dUDP <=> dUTP. ATP + dUDP <=> ADP + dUTP (R02331, EC 2.7.4.6). Catalysed by nucleoside-diphosphate kinase: ndk.

Reaction sequence 7 (genes listed for only part of it):
Step 1: IMP <=> Xanthosine 5'-phosphate. Reaction R01130.
Step 2: Xanthosine 5'-phosphate <=> GMP. ATP + Xanthosine 5'-phosphate + Ammonia <=> AMP + Diphosphate + GMP (R01230, EC 6.3.5.2). Catalysed by GMP synthase (glutamine-hydrolysing): guaA (HA399_01995). Alternatively: ATP + Xanthosine 5'-phosphate + L-Glutamine + H2O <=> AMP + Diphosphate + GMP + L-Glutamate (R01231, EC 6.3.5.2). Catalysed by GMP synthase (glutamine-hydrolysing): guaA.
Step 3: GMP <=> GDP. Reaction R00332.
Step 4: GDP <=> GTP. ATP + GDP <=> ADP + GTP (R00330, EC 2.7.4.6). Catalysed by nucleoside-diphosphate kinase: ndk.

Reaction sequence 8 (genes listed for only part of it):
Step 1: UMP <=> UDP. ATP + UMP <=> ADP + UDP (R00158, EC 2.7.4.22). Catalysed by uridylate kinase: pyrH (HA399_15600).
Step 2: UDP <=> UTP. ATP + UDP <=> ADP + UTP (R00156, EC 2.7.4.6). Catalysed by nucleoside-diphosphate kinase: ndk.
Step 3: UTP <=> CTP. Reaction R00571 or R00573.
Step 4: CTP <=> CDP. ATP + CDP <=> ADP + CTP (R00570, EC 2.7.4.6). Catalysed by nucleoside-diphosphate kinase: ndk.

Reaction sequence 9 (genes listed for only part of it):
Step 1: Ammonia <=> L-Glutamine. Reaction R00253.
Step 2: L-Glutamine <=> Carbamoyl phosphate. 2 ATP + L-Glutamine + HCO3- + H2O <=> 2 ADP + Orthophosphate + L-Glutamate + Carbamoyl phosphate (R00575, EC 6.3.5.5). Catalysed by carbamoyl-phosphate synthase large subunit: carB (HA399_00685); carbamoyl-phosphate synthase small subunit: carA (HA399_00680).
Step 3: Carbamoyl phosphate <=> L-Citrulline. Carbamoyl phosphate + L-Ornithine <=> Orthophosphate + L-Citrulline (R01398, EC 2.1.3.3). Catalysed by ornithine carbamoyltransferase: argF (HA399_12650).
Step 4: L-Citrulline <=> N-(L-Arginino)succinate. Reaction R01954.
Step 5: N-(L-Arginino)succinate <=> L-Arginine. N-(L-Arginino)succinate <=> Fumarate + L-Arginine (R01086, EC 4.3.2.1). Catalysed by argininosuccinate lyase: argH (HA399_00565).
Step 6: L-Arginine <=> CO2 + Ammonia. Reaction R13308.

Reaction sequence 10 (genes listed for only part of it):
Step 1: beta-D-Glucose 6-phosphate <=> D-Glucono-1,5-lactone 6-phosphate. Reaction R02736 or R10907.
Step 2: D-Glucono-1,5-lactone 6-phosphate <=> 6-Phospho-D-gluconate. Reaction R02035.
Step 3: 6-Phospho-D-gluconate <=> D-Ribulose 5-phosphate. 6-Phospho-D-gluconate + NADP+ <=> D-Ribulose 5-phosphate + CO2 + NADPH + H+ (R01528, EC 1.1.1.44). Catalysed by 6-phosphogluconate dehydrogenase: gnd (HA399_01750). Alternatively: 6-Phospho-D-gluconate + NAD+ <=> D-Ribulose 5-phosphate + CO2 + NADH + H+ (R10221, EC 1.1.1.343). Catalysed by 6-phosphogluconate dehydrogenase: gnd.

Further reactions:
  Acetyl-[acyl-carrier protein] + Malonyl-[acyl-carrier protein] <=> Acetoacetyl-[acp]. Acetyl-[acyl-carrier protein] + Malonyl-[acyl-carrier protein] <=> Acetoacetyl-[acp] + CO2 + Acyl-carrier protein (R04355, EC 2.3.1.179, 2.3.1.41). Catalysed by 3-oxoacyl-[acyl-carrier-protein] synthase I: fabB (HA399_16445); 3-oxoacyl-[acyl-carrier-protein] synthase II: fabF (HA399_04490).
  (3R)-3-Hydroxybutanoyl-[acyl-carrier protein] <=> But-2-enoyl-[acyl-carrier protein]. (3R)-3-Hydroxybutanoyl-[acyl-carrier protein] <=> But-2-enoyl-[acyl-carrier protein] + H2O (R04428, EC 4.2.1.59). Catalysed by 3-hydroxyacyl-[acyl-carrier protein] dehydratase / trans-2-decenoyl-[acyl-carrier protein] isomerase: fabA (HA399_16440).
  Butyryl-[acp] + Malonyl-[acyl-carrier protein] <=> 3-Oxohexanoyl-[acp]. Butyryl-[acp] + Malonyl-[acyl-carrier protein] <=> 3-Oxohexanoyl-[acp] + CO2 + Acyl-carrier protein (R04952, EC 2.3.1.179, 2.3.1.41). Catalysed by 3-oxoacyl-[acyl-carrier-protein] synthase I: fabB; 3-oxoacyl-[acyl-carrier-protein] synthase II: fabF.
  (3R)-3-Hydroxyhexanoyl-[acyl-carrier protein] <=> trans-Hex-2-enoyl-[acp]. (3R)-3-Hydroxyhexanoyl-[acyl-carrier protein] <=> trans-Hex-2-enoyl-[acp] + H2O (R04954, EC 4.2.1.59). Catalysed by 3-hydroxyacyl-[acyl-carrier protein] dehydratase / trans-2-decenoyl-[acyl-carrier protein] isomerase: fabA.
  Hexanoyl-[acp] + Malonyl-[acyl-carrier protein] <=> 3-Oxooctanoyl-[acp]. Hexanoyl-[acp] + Malonyl-[acyl-carrier protein] <=> 3-Oxooctanoyl-[acp] + CO2 + Acyl-carrier protein (R04957, EC 2.3.1.179, 2.3.1.41). Catalysed by 3-oxoacyl-[acyl-carrier-protein] synthase I: fabB; 3-oxoacyl-[acyl-carrier-protein] synthase II: fabF.
  (3R)-3-Hydroxyoctanoyl-[acyl-carrier protein] <=> trans-Oct-2-enoyl-[acp]. (3R)-3-Hydroxyoctanoyl-[acyl-carrier protein] <=> trans-Oct-2-enoyl-[acp] + H2O (R04537, EC 4.2.1.59). Catalysed by 3-hydroxyacyl-[acyl-carrier protein] dehydratase / trans-2-decenoyl-[acyl-carrier protein] isomerase: fabA.
  Octanoyl-[acp] + Malonyl-[acyl-carrier protein] <=> 3-Oxodecanoyl-[acp]. Octanoyl-[acp] + Malonyl-[acyl-carrier protein] <=> 3-Oxodecanoyl-[acp] + CO2 + Acyl-carrier protein (R04960, EC 2.3.1.179, 2.3.1.41). Catalysed by 3-oxoacyl-[acyl-carrier-protein] synthase I: fabB; 3-oxoacyl-[acyl-carrier-protein] synthase II: fabF.
  (3R)-3-Hydroxydecanoyl-[acyl-carrier protein] <=> trans-Dec-2-enoyl-[acp]. (3R)-3-Hydroxydecanoyl-[acyl-carrier protein] <=> trans-Dec-2-enoyl-[acp] + H2O (R04535, EC 4.2.1.59). Catalysed by 3-hydroxyacyl-[acyl-carrier protein] dehydratase / trans-2-decenoyl-[acyl-carrier protein] isomerase: fabA.
  Decanoyl-[acp] + Malonyl-[acyl-carrier protein] <=> 3-Oxododecanoyl-[acp]. Decanoyl-[acp] + Malonyl-[acyl-carrier protein] <=> 3-Oxododecanoyl-[acp] + CO2 + Acyl-carrier protein (R04963, EC 2.3.1.179, 2.3.1.41). Catalysed by 3-oxoacyl-[acyl-carrier-protein] synthase I: fabB; 3-oxoacyl-[acyl-carrier-protein] synthase II: fabF.
  (3R)-3-Hydroxydodecanoyl-[acyl-carrier protein] <=> trans-Dodec-2-enoyl-[acp]. (3R)-3-Hydroxydodecanoyl-[acyl-carrier protein] <=> trans-Dodec-2-enoyl-[acp] + H2O (R04965, EC 4.2.1.59). Catalysed by 3-hydroxyacyl-[acyl-carrier protein] dehydratase / trans-2-decenoyl-[acyl-carrier protein] isomerase: fabA.
  Dodecanoyl-[acyl-carrier protein] + Malonyl-[acyl-carrier protein] <=> 3-Oxotetradecanoyl-[acp]. Dodecanoyl-[acyl-carrier protein] + Malonyl-[acyl-carrier protein] <=> 3-Oxotetradecanoyl-[acp] + CO2 + Acyl-carrier protein (R04726, EC 2.3.1.179, 2.3.1.41). Catalysed by 3-oxoacyl-[acyl-carrier-protein] synthase I: fabB; 3-oxoacyl-[acyl-carrier-protein] synthase II: fabF.
  (3R)-3-Hydroxytetradecanoyl-[acyl-carrier protein] <=> trans-Tetradec-2-enoyl-[acp]. (3R)-3-Hydroxytetradecanoyl-[acyl-carrier protein] <=> trans-Tetradec-2-enoyl-[acp] + H2O (R04568, EC 4.2.1.59). Catalysed by 3-hydroxyacyl-[acyl-carrier protein] dehydratase / trans-2-decenoyl-[acyl-carrier protein] isomerase: fabA.
  Tetradecanoyl-[acp] + Malonyl-[acyl-carrier protein] <=> 3-Oxohexadecanoyl-[acp]. Tetradecanoyl-[acp] + Malonyl-[acyl-carrier protein] <=> 3-Oxohexadecanoyl-[acp] + CO2 + Acyl-carrier protein (R04968, EC 2.3.1.179, 2.3.1.41). Catalysed by 3-oxoacyl-[acyl-carrier-protein] synthase I: fabB; 3-oxoacyl-[acyl-carrier-protein] synthase II: fabF.
  (3R)-3-Hydroxypalmitoyl-[acyl-carrier protein] <=> trans-Hexadec-2-enoyl-[acp]. (3R)-3-Hydroxypalmitoyl-[acyl-carrier protein] <=> trans-Hexadec-2-enoyl-[acp] + H2O (R04544, EC 4.2.1.59). Catalysed by 3-hydroxyacyl-[acyl-carrier protein] dehydratase / trans-2-decenoyl-[acyl-carrier protein] isomerase: fabA.
  3-Oxopalmitoyl-CoA <=> Tetradecanoyl-CoA + Acetyl-CoA. Tetradecanoyl-CoA + Acetyl-CoA <=> CoA + 3-Oxopalmitoyl-CoA (R03991, EC 2.3.1.16). Catalysed by acetyl-CoA acyltransferase: fadA (HA399_02985).
  3-Oxotetradecanoyl-CoA <=> Lauroyl-CoA + Acetyl-CoA. Lauroyl-CoA + Acetyl-CoA <=> CoA + 3-Oxotetradecanoyl-CoA (R03858, EC 2.3.1.16). Catalysed by acetyl-CoA acyltransferase: fadA.
  3-Oxododecanoyl-CoA <=> Decanoyl-CoA + Acetyl-CoA. Decanoyl-CoA + Acetyl-CoA <=> CoA + 3-Oxododecanoyl-CoA (R04742, EC 2.3.1.16). Catalysed by acetyl-CoA acyltransferase: fadA.
  3-Oxodecanoyl-CoA <=> Octanoyl-CoA + Acetyl-CoA. Octanoyl-CoA + Acetyl-CoA <=> CoA + 3-Oxodecanoyl-CoA (R03778, EC 2.3.1.16). Catalysed by acetyl-CoA acyltransferase: fadA.
  3-Oxooctanoyl-CoA <=> Hexanoyl-CoA + Acetyl-CoA. Hexanoyl-CoA + Acetyl-CoA <=> CoA + 3-Oxooctanoyl-CoA (R04747, EC 2.3.1.16). Catalysed by acetyl-CoA acyltransferase: fadA.
  3-Oxohexanoyl-CoA <=> Butanoyl-CoA + Acetyl-CoA. Acetyl-CoA + Butanoyl-CoA <=> CoA + 3-Oxohexanoyl-CoA (R01177, EC 2.3.1.16). Catalysed by acetyl-CoA acyltransferase: fadA.
  Acetoacetyl-CoA <=> Acetyl-CoA. 2 Acetyl-CoA <=> CoA + Acetoacetyl-CoA (R00238, EC 2.3.1.16). Catalysed by acetyl-CoA acyltransferase: fadA.
  Acetyl-CoA <=> Malonyl-CoA. ATP + Acetyl-CoA + HCO3- <=> ADP + Orthophosphate + Malonyl-CoA (R00742, EC 6.4.1.2). Catalysed by acetyl-CoA carboxylase, biotin carboxylase subunit: accC (HA399_04065).
  3-Oxo-OPC8-CoA <=> OPC6-CoA. OPC6-CoA + Acetyl-CoA <=> CoA + 3-Oxo-OPC8-CoA (R07891, EC 2.3.1.16). Catalysed by acetyl-CoA acyltransferase: fadA.
  3-Oxo-OPC6-CoA <=> OPC4-CoA. OPC4-CoA + Acetyl-CoA <=> CoA + 3-Oxo-OPC6-CoA (R07895, EC 2.3.1.16). Catalysed by acetyl-CoA acyltransferase: fadA.
  3-Oxo-OPC4-CoA <=> (+)-7-Isojasmonic acid CoA. (+)-7-Isojasmonic acid CoA + Acetyl-CoA <=> CoA + 3-Oxo-OPC4-CoA (R07899, EC 2.3.1.16). Catalysed by acetyl-CoA acyltransferase: fadA.
  Succinate <=> Succinyl-CoA. ATP + Succinate + CoA <=> ADP + Orthophosphate + Succinyl-CoA (R00405, EC 6.2.1.5). Catalysed by succinyl-CoA synthetase alpha subunit: sucD (HA399_02580); succinyl-CoA synthetase beta subunit: sucC (HA399_02575).
  2-Oxoglutarate <=> L-Glutamate. L-Glutamate + NADP+ + H2O <=> 2-Oxoglutarate + Ammonia + NADPH + H+ (R00248, EC 1.4.1.13). Catalysed by glutamate synthase (NADPH) large chain: gltB (HA399_15335).
  3-Phospho-D-glyceroyl phosphate <=> D-Glyceraldehyde 3-phosphate. D-Glyceraldehyde 3-phosphate + Orthophosphate + NAD+ <=> 3-Phospho-D-glyceroyl phosphate + NADH + H+ (R01061, EC 1.2.1.12). Catalysed by glyceraldehyde 3-phosphate dehydrogenase (phosphorylating): gap (HA399_13110).
  D-Ribose 5-phosphate <=> D-Ribulose 5-phosphate (R01056, EC 5.3.1.6). Catalysed by ribose 5-phosphate isomerase A: rpiA (HA399_00120).
  S-Adenosyl-L-methionine <=> S-Adenosylmethioninamine. S-Adenosyl-L-methionine + H+ <=> S-Adenosylmethioninamine + CO2 (R00178, EC 4.1.1.50). Catalysed by S-adenosylmethionine decarboxylase: speD (HA399_15100).
  5'-Methylthioadenosine <=> 5-Methylthio-D-ribose. 5'-Methylthioadenosine + H2O <=> Adenine + 5-Methylthio-D-ribose (R01401, EC 3.2.2.9). Catalysed by adenosylhomocysteine nucleosidase: mtnN (HA399_12280).
  Pyruvate <=> (S)-2-Acetolactate. (S)-2-Acetolactate + CO2 <=> 2 Pyruvate (R00226, EC 2.2.1.6). Catalysed by acetolactate synthase I/III small subunit: ilvN (HA399_16170).
  2-Oxobutanoate <=> (S)-2-Aceto-2-hydroxybutanoate. Pyruvate + 2-Oxobutanoate <=> (S)-2-Aceto-2-hydroxybutanoate + CO2 (R08648, EC 2.2.1.6). Catalysed by acetolactate synthase I/III small subunit: ilvN.
  Phosphoenolpyruvate <=> Pyruvate. ATP + Pyruvate <=> ADP + Phosphoenolpyruvate (R00200, EC 2.7.1.40). Catalysed by pyruvate kinase: pyk (HA399_04245).
  UDP-2,3-bis(3-hydroxytetradecanoyl)glucosamine + Lipid X <=> Lipid A disaccharide. UDP-2,3-bis(3-hydroxytetradecanoyl)glucosamine + Lipid X <=> UDP + Lipid A disaccharide (R04606, EC 2.4.1.182). Catalysed by lipid-A-disaccharide synthase: lpxB (HA399_15545).
  Uroporphyrinogen III <=> Coproporphyrinogen III. Uroporphyrinogen III <=> Coproporphyrinogen III + 4 CO2 (R03197, EC 4.1.1.37). Catalysed by uroporphyrinogen decarboxylase: hemE (HA399_00275).
  Coproporphyrinogen III <=> Protoporphyrinogen IX. Coproporphyrinogen III + Oxygen <=> Protoporphyrinogen IX + 2 CO2 + 2 H2O (R03220, EC 1.3.3.3). Catalysed by coproporphyrinogen III oxidase: hemF (HA399_14575).
  Glycolate + Oxygen <=> Glyoxylate + Hydrogen peroxide (R00475, EC 1.1.3.15). Catalysed by glycolate dehydrogenase FAD-linked subunit: glcD (HA399_05805).
  Glycine <=> Ammonia. Glycine + Tetrahydrofolate + NAD+ <=> 5,10-Methylenetetrahydrofolate + Ammonia + CO2 + NADH + H+ (R01221, EC 1.4.1.27). Catalysed by glycine cleavage system T protein (aminomethyltransferase): gcvT (HA399_05925).

This pathway is Metabolic pathways - Cobetia sp. UIB-001.
KEGG pathway cobu01100
Class: Pathway map
